AGORA2 Escherichia coli O104 H4 str 01 09591: Butanoate metabolism
Organism: Escherichia coli O104 H4 str 01 09591
9 reactions and 8 genes.

1. (S)-3-Hydroxybutanoyl-coa[c] 3-epimerase, EC 5.1.2.3
   (S)-3-hydroxybutanoyl-CoA(4-) <=> (R)-3-hydroxybutanoyl-CoA(4-)  (cytosol)
   Genes: (HUSEC41_RS13455 or HUSEC41_RS22235) or (HUSEC41_RS13455 or HUSEC41_RS22235)
   MetaNetX MNXR6494

2. Acetyl-CoA:acetoacetyl-CoA transferase, reversible, EC 2.8.3.8
   Acetoacetyl-CoA + Acetate <=> Acetoacetate + Acetyl-CoA  (cytosol)
   Genes: HUSEC41_RS09580 and HUSEC41_RS09580
   MetaNetX MNXR340

3. (R)-3-Hydroxybutanoate:NAD+ oxidoreductase, EC 1.1.1.30
   (R)-3-hydroxybutyrate + NAD+ <=> Acetoacetate + H+ + NADH  (cytosol)
   Genes: HUSEC41_RS15430
   MetaNetX MNXR943

4. Acetyl-CoA:butyrate-CoA transferase, reversible, EC 2.8.3.8
   Acetate + Butanoyl-CoA <=> Acetyl-CoA + Butyrate  (cytosol)
   Genes: HUSEC41_RS09580 and HUSEC41_RS09580
   MetaNetX MNXR980

5. glutaryl-CoA dehydrogenase, EC 1.3.8.6
   FAD + glutaryl-CoA(5-) + H+ => crotonoyl-CoA(4-) + CO2 + FADH2  (cytosol)
   MetaNetX MNXR83034

6. acyl-CoA dehydrogenase (butanoyl-CoA), EC 1.3.8.1
   crotonoyl-CoA(4-) + H+ + NADH <=> Butanoyl-CoA + NAD+  (cytosol)
   Genes: HUSEC41_RS30065
   MetaNetX MNXR410

7. malate decarboxylating oxidoreductase (decarboxylating), EC 1.1.1.83
   D-Malate + NAD+ => CO2 + NADH + Pyruvate  (cytosol)
   Genes: HUSEC41_RS10170 and HUSEC41_RS10170
   MetaNetX MNXR3382

8. succinate-semialdehyde dehydrogenase (NAD), reversible, EC 1.2.1.16, 1.2.1.24
   H2O + NAD+ + Succinic semialdehyde <=> 2 H+ + NADH + Succinate  (cytosol)
   Genes: HUSEC41_RS08695
   MetaNetX MNXR4909

9. succinate-semialdehyde dehydrogenase (NADP), reversible, EC 1.2.1.16
   H2O + NADP+ + Succinic semialdehyde <=> 2 H+ + NADPH + Succinate  (cytosol)
   Genes: HUSEC41_RS15030
   MetaNetX MNXR4910

Genes: HUSEC41_RS13455, HUSEC41_RS22235, HUSEC41_RS09580, HUSEC41_RS30065, HUSEC41_RS15430, HUSEC41_RS10170, HUSEC41_RS08695, HUSEC41_RS15030